AGORA2 Streptococcus pneumoniae GA13224: Transport, extracellular
Organism: Streptococcus pneumoniae GA13224
143 reactions and 119 genes.

1. 4-aminobenzoic acid transport via proton symport
   4-Aminobenzoate [extracellular space] + H+ [extracellular space] → 4-Aminobenzoate [cytosol] + H+ [cytosol]

2. Acetaldehyde Reversible Transport
   Acetaldehyde [extracellular space] ⇌ Acetaldehyde [cytosol]

3. N-acetylglucosamine transport via proton symport irreversible
   N-acetyl-D-glucosamine [extracellular space] + H+ [extracellular space] → N-acetyl-D-glucosamine [cytosol] + H+ [cytosol]

4. N-Acetyl-D-glucosamine transport via PEP:Pyr PTS, EC 2.7.1.69
   N-acetyl-D-glucosamine [extracellular space] + Phosphoenolpyruvate [cytosol] → N-acetyl-D-glucosamine 6-phosphate(2-) [cytosol] + Pyruvate [cytosol]
   Genes: CN61_RS10945 and CN61_RS10945 and unknown gene and CN61_RS11010

5. N-acetylneuraminic acid uptake via ABC transporter
   N-acetylneuraminate [extracellular space] + ATP [cytosol] + H2O [cytosol] → N-acetylneuraminate [cytosol] + ADP [cytosol] + H+ [cytosol] + phosphate [cytosol]

6. acetate transporter
   Acetate [extracellular space] ⇌ Acetate [cytosol]

7. adenine transport in via proton symport
   Adenine [extracellular space] + H+ [extracellular space] → Adenine [cytosol] + H+ [cytosol]

8. L-alanyl-L-aspartate transport via ABC system
   L-alanyl-L-aspartate [extracellular space] + ATP [cytosol] + H2O [cytosol] → ADP [cytosol] + L-alanyl-L-aspartate [cytosol] + H+ [cytosol] + phosphate [cytosol]
   Genes: CN61_RS12385 or CN61_RS12395 or CN61_RS12390 or (CN61_RS10165 or CN61_RS12405 or CN61_RS04970 or CN61_RS07560)

9. L-alanyl-L-glutamine transport via ABC system
   L-alanyl-L-glutamine [extracellular space] + ATP [cytosol] + H2O [cytosol] → ADP [cytosol] + L-alanyl-L-glutamine [cytosol] + H+ [cytosol] + phosphate [cytosol]
   Genes: CN61_RS12385 or CN61_RS12395 or CN61_RS12390 or (CN61_RS07560 or CN61_RS12405 or CN61_RS10165 or CN61_RS04970)

10. L-alanyl-L-glutamate transport via ABC system
   L-alanyl-L-glutamate [extracellular space] + ATP [cytosol] + H2O [cytosol] → ADP [cytosol] + L-alanyl-L-glutamate [cytosol] + H+ [cytosol] + phosphate [cytosol]
   Genes: CN61_RS12385 or CN61_RS12395 or CN61_RS12390 or (CN61_RS07560 or CN61_RS10165 or CN61_RS12405 or CN61_RS04970)

11. L-alanylglycine transport via ABC system
   L-alanylglycine [extracellular space] + ATP [cytosol] + H2O [cytosol] → ADP [cytosol] + L-alanylglycine [cytosol] + H+ [cytosol] + phosphate [cytosol]
   Genes: CN61_RS12385 or CN61_RS12395 or CN61_RS12390 or (CN61_RS10165 or CN61_RS12405 or CN61_RS04970 or CN61_RS07560)

12. L-alanyl-L-histidine transport via ABC system
   L-alanyl-L-histidine [extracellular space] + ATP [cytosol] + H2O [cytosol] → ADP [cytosol] + L-alanyl-L-histidine [cytosol] + H+ [cytosol] + phosphate [cytosol]
   Genes: CN61_RS12385 or CN61_RS12395 or CN61_RS12390 or (CN61_RS07560 or CN61_RS04970 or CN61_RS10165 or CN61_RS12405)

13. L-alanyl-L-leucine transport via ABC system
   L-alanyl-L-leucine [extracellular space] + ATP [cytosol] + H2O [cytosol] → ADP [cytosol] + L-alanyl-L-leucine [cytosol] + H+ [cytosol] + phosphate [cytosol]
   Genes: CN61_RS12385 or CN61_RS12395 or CN61_RS12390 or (CN61_RS07560 or CN61_RS04970 or CN61_RS10165 or CN61_RS12405)

14. L-alanyl-L-threonine transport via ABC system
   L-alanyl-L-threonine [extracellular space] + ATP [cytosol] + H2O [cytosol] → ADP [cytosol] + L-alanyl-L-threonine [cytosol] + H+ [cytosol] + phosphate [cytosol]
   Genes: CN61_RS12385 or CN61_RS12395 or CN61_RS12390 or (CN61_RS07560 or CN61_RS04970 or CN61_RS12405 or CN61_RS10165)

15. L-Alanine Reversible Transport via Proton Symport
   L-alanine [extracellular space] + H+ [extracellular space] ⇌ L-alanine [cytosol] + H+ [cytosol]

16. arbutin transport via PEP:Pyr PTS
   Arbutin [extracellular space] + Phosphoenolpyruvate [cytosol] → Arbutin 6-phosphate [cytosol] + Pyruvate [cytosol]
   Genes: CN61_RS06325 and unknown gene and CN61_RS11010 and CN61_RS06325 and CN61_RS06325

17. L-arabinose transport via ABC system, EC 3.6.3.17
   L-arabinose [extracellular space] + ATP [cytosol] + H2O [cytosol] → ADP [cytosol] + L-arabinose [cytosol] + H+ [cytosol] + phosphate [cytosol]
   Genes: ((CN61_RS11990 or CN61_RS03760 or CN61_RS12430) and (CN61_RS11985 or CN61_RS12425) and (CN61_RS12435 or CN61_RS11995)) or CN61_RS10440

18. L-arginine transport via ABC system, EC 3.6.3.21
   L-arginine [extracellular space] + ATP [cytosol] + H2O [cytosol] → ADP [cytosol] + L-arginine [cytosol] + H+ [cytosol] + phosphate [cytosol]
   Genes: 760767.3.499_30.peg or 760767.3.834_30.peg

19. Y+Lat2 Utilized Transport
   L-arginine [extracellular space] + Ornithine [cytosol] ⇌ L-arginine [cytosol] + Ornithine [extracellular space]
   Genes: 760767.3.2078.peg

20. L arginine transport in via proton symport
   L-arginine [extracellular space] + H+ [extracellular space] → L-arginine [cytosol] + H+ [cytosol]

21. L-asparagine reversible transport via proton symport
   L-asparagine [extracellular space] + H+ [extracellular space] ⇌ L-asparagine [cytosol] + H+ [cytosol]

22. L-aspartate reversible transport via proton symport
   L-aspartate [extracellular space] + H+ [extracellular space] ⇌ L-aspartate [cytosol] + H+ [cytosol]

23. Biotin transport via ABC system
   ATP [cytosol] + Biotin [extracellular space] + H2O [cytosol] → ADP [cytosol] + Biotin [cytosol] + H+ [cytosol] + phosphate [cytosol]
   Genes: 760767.3.799_16.peg

24. Calcium transport via proton antiport, irreversible
   calcium(2+) [extracellular space] + H+ [cytosol] → calcium(2+) [cytosol] + H+ [extracellular space]

25. cadmium transport out via ABC system, EC 3.6.3.3, 3.6.3.46
   ATP [cytosol] + Cadmium [cytosol] + H2O [cytosol] → ADP [cytosol] + Cadmium [extracellular space] + H+ [cytosol] + phosphate [cytosol]
   Genes: CN61_RS13265 or CN61_RS06995

26. cadmium transport out via antiport, reversible
   Cadmium [cytosol] + H+ [extracellular space] + potassium [extracellular space] ⇌ Cadmium [extracellular space] + H+ [cytosol] + potassium [cytosol]
   Genes: CN61_RS12240

27. potassium transport via uniport reversible (facilitated diffusion)
   potassium [extracellular space] ⇌ potassium [cytosol]

28. potassium proton antiporter irreversible
   H+ [extracellular space] + potassium [cytosol] → H+ [cytosol] + potassium [extracellular space]
   Genes: (CN61_RS03705 or CN61_RS05920) or (CN61_RS03710 or CN61_RS05925)

29. Zinc transport out via antiport
   H+ [extracellular space] + potassium [extracellular space] + Zinc [cytosol] ⇌ H+ [cytosol] + potassium [cytosol] + Zinc [extracellular space]
   Genes: CN61_RS12240

30. zinc transport via ABC system, EC 3.6.3.5
   ATP [cytosol] + H2O [cytosol] + Zinc [extracellular space] → ADP [cytosol] + H+ [cytosol] + phosphate [cytosol] + Zinc [cytosol]
   Genes: CN61_RS13615 and CN61_RS13610 and unknown gene

31. cellobiose transport via PEPPyr PTS
   cellobiose [extracellular space] + Phosphoenolpyruvate [cytosol] → 6-Phospho-beta-D-glucosyl-(1,4)-D-glucose [cytosol] + Pyruvate [cytosol]
   Genes: ((CN61_RS04455 or CN61_RS04715 or CN61_RS12790) and (CN61_RS04445 or CN61_RS12800 or CN61_RS04705)) or (CN61_RS12795 or CN61_RS04695 or CN61_RS04450)

32. L-cysteinylglycine transport via ABC system
   ATP [cytosol] + L-cysteinylglycine [extracellular space] + H2O [cytosol] → ADP [cytosol] + L-cysteinylglycine [cytosol] + H+ [cytosol] + phosphate [cytosol]
   Genes: CN61_RS12385 or CN61_RS12395 or CN61_RS12390 or (CN61_RS12405 or CN61_RS10165 or CN61_RS04970 or CN61_RS07560)

33. CO2 Transporter via Diffusion
   CO2 [extracellular space] ⇌ CO2 [cytosol]

34. cobalt transport in/out via permease (no H+)
   Co2+ [cytosol] ⇌ Co2+ [extracellular space]
   Genes: CN61_RS04155 or CN61_RS11500

35. L-cysteine transport via ABC system, EC 3.6.3.21
   ATP [cytosol] + L-cysteine [extracellular space] + H2O [cytosol] → ADP [cytosol] + L-cysteine [cytosol] + H+ [cytosol] + phosphate [cytosol]
   Genes: 760767.3.136_19.peg or 760767.3.646_19.peg

36. M-diaminopimelic acid ABC transport
   meso-2,6-Diaminoheptanedioate [extracellular space] + ATP [cytosol] + H2O [cytosol] → meso-2,6-Diaminoheptanedioate [cytosol] + ADP [cytosol] + H+ [cytosol] + phosphate [cytosol]

37. Gemcitabine (2,2-difluorodeoxycytidine) Purine nucleoside ABC transporter
   ATP [cytosol] + Gemcitabine [extracellular space] + H2O [cytosol] → ADP [cytosol] + Gemcitabine [cytosol] + H+ [cytosol] + phosphate [cytosol]
   Genes: 760767.3.856_22.peg or 760767.3.857_23.peg or 760767.3.858_24.peg or 760767.3.859_25.peg

38. 2,2-Difluorodeoxyuridine export
   2,2-Difluorodeoxyuridine [cytosol] → 2,2-Difluorodeoxyuridine [extracellular space]
   Genes: 760767.3.856_22.peg or 760767.3.857_23.peg or 760767.3.858_24.peg or 760767.3.859_25.peg

39. ethanol reversible transport via proton symport
   Ethanol [extracellular space] + H+ [extracellular space] ⇌ Ethanol [cytosol] + H+ [cytosol]

40. iron (II) transport via ABC system
   ATP [cytosol] + Fe2+ [extracellular space] + H2O [cytosol] → ADP [cytosol] + Fe2+ [cytosol] + H+ [cytosol] + phosphate [cytosol]

41. iron (III) transport via ABC system, EC 3.6.3.30
   ATP [cytosol] + Fe3+ [extracellular space] + H2O [cytosol] → ADP [cytosol] + Fe3+ [cytosol] + H+ [cytosol] + phosphate [cytosol]

42. Folate Transport by ABCa11
   ATP [cytosol] + Folate [cytosol] + H2O [cytosol] → ADP [cytosol] + Folate [extracellular space] + H+ [cytosol] + phosphate [cytosol]
   Genes: 760767.3.2147_27.peg

43. formate transport via diffusion
   Formate [extracellular space] ⇌ Formate [cytosol]

44. D-fructose transport via PEP:Pyr PTS
   D-Fructose [extracellular space] + Phosphoenolpyruvate [cytosol] → D-Fructose 1-phosphate [cytosol] + Pyruvate [cytosol]
   Genes: (CN61_RS10620 or CN61_RS07680) and (CN61_RS07680 or CN61_RS10620) and CN61_RS11010 and unknown gene and (CN61_RS10620 or CN61_RS07680)

45. Transport of D-Fructose via Uniport
   D-Fructose [extracellular space] ⇌ D-Fructose [cytosol]

46. Galactitol transport via PEP:Pyr PTS
   galactitol [extracellular space] + Phosphoenolpyruvate [cytosol] → Galactitol 1-phosphate [cytosol] + Pyruvate [cytosol]
   Genes: unknown gene and CN61_RS11010 and unknown genes

47. D-galactose transport via ABC system, EC 3.6.3.17
   ATP [cytosol] + D-Galactose [extracellular space] + H2O [cytosol] → ADP [cytosol] + D-Galactose [cytosol] + H+ [cytosol] + phosphate [cytosol]

48. D-glucosamine transport via PEP:Pyr PTS
   D-Glucosamine [extracellular space] + Phosphoenolpyruvate [cytosol] → D-Glucosamine 6-phosphate [cytosol] + Pyruvate [cytosol]
   Genes: unknown gene and CN61_RS11010

49. Glycoaldehydye reversible transport
   glycolaldehyde [extracellular space] ⇌ glycolaldehyde [cytosol]

50. glucuronate transport in via proton symport
   D-glucuronate [extracellular space] + H+ [extracellular space] ⇌ D-glucuronate [cytosol] + H+ [cytosol]

51. D-glucose transport via ABC system, EC 3.6.3.17
   ATP [cytosol] + D-glucose [extracellular space] + H2O [cytosol] → ADP [cytosol] + D-glucose [cytosol] + H+ [cytosol] + phosphate [cytosol]
   Genes: ((CN61_RS12435 or CN61_RS11995) and (CN61_RS03760 or CN61_RS12430 or CN61_RS11990) and (CN61_RS12425 or CN61_RS11985)) or CN61_RS10440

52. D-glucose transport via PEP:Pyr PTS
   D-glucose [extracellular space] + Phosphoenolpyruvate [cytosol] → D-Glucose 6-phosphate [cytosol] + Pyruvate [cytosol]
   Genes: unknown genes and CN61_RS11010) or (CN61_RS07125 and CN61_RS07125)

53. L-glutamine transport via ABC system, EC 3.6.3.21
   ATP [cytosol] + L-glutamine [extracellular space] + H2O [cytosol] → ADP [cytosol] + L-glutamine [cytosol] + H+ [cytosol] + phosphate [cytosol]
   Genes: 760767.3.1641_24.peg

54. L-glutamate transport via proton symport, reversible
   L-glutamate [extracellular space] + H+ [extracellular space] ⇌ L-glutamate [cytosol] + H+ [cytosol]

55. Glycyl-L-asparagine transport via ABC system
   ATP [cytosol] + Glycyl-L-asparagine [extracellular space] + H2O [cytosol] → ADP [cytosol] + Glycyl-L-asparagine [cytosol] + H+ [cytosol] + phosphate [cytosol]
   Genes: CN61_RS12385 or CN61_RS12395 or CN61_RS12390 or (CN61_RS04970 or CN61_RS10165 or CN61_RS12405 or CN61_RS07560)

56. Glycyl-L-aspartate transport via ABC system
   ATP [cytosol] + Glycyl-L-aspartate [extracellular space] + H2O [cytosol] → ADP [cytosol] + Glycyl-L-aspartate [cytosol] + H+ [cytosol] + phosphate [cytosol]
   Genes: CN61_RS12385 or CN61_RS12395 or CN61_RS12390 or (CN61_RS04970 or CN61_RS12405 or CN61_RS10165 or CN61_RS07560)

57. Glycine betaine transport via ABC system
   ATP [cytosol] + glycine betaine [extracellular space] + H2O [cytosol] → ADP [cytosol] + glycine betaine [cytosol] + H+ [cytosol] + phosphate [cytosol]
   Genes: CN61_RS12260 or CN61_RS12255

58. Gly-Cys ABC transporter
   ATP [cytosol] + Gly-Cys [extracellular space] + H2O [cytosol] → ADP [cytosol] + Gly-Cys [cytosol] + H+ [cytosol] + phosphate [cytosol]
   Genes: CN61_RS12385 or CN61_RS12395 or CN61_RS12390 or (CN61_RS07560 or CN61_RS04970 or CN61_RS10165 or CN61_RS12405)

59. Glycerol Transport via Channel
   Glycerol [cytosol] ⇌ Glycerol [extracellular space]
   Genes: CN61_RS13660

60. Glycyl-L-glutamine transport via ABC system
   ATP [cytosol] + Glycyl-L-glutamine [extracellular space] + H2O [cytosol] → ADP [cytosol] + Glycyl-L-glutamine [cytosol] + H+ [cytosol] + phosphate [cytosol]
   Genes: CN61_RS12385 or CN61_RS12395 or CN61_RS12390 or (CN61_RS12405 or CN61_RS10165 or CN61_RS04970 or CN61_RS07560)

61. Glycyl-L-glutamate transport via ABC system
   ATP [cytosol] + Glycyl-L-glutamate [extracellular space] + H2O [cytosol] → ADP [cytosol] + Glycyl-L-glutamate [cytosol] + H+ [cytosol] + phosphate [cytosol]
   Genes: CN61_RS12385 or CN61_RS12395 or CN61_RS12390 or (CN61_RS07560 or CN61_RS10165 or CN61_RS12405 or CN61_RS04970)

62. Transport of Glycylleucine by the Apical Pept1 Amino Acid Transporters
   Glycylleucine [extracellular space] + H+ [extracellular space] → Glycylleucine [cytosol] + H+ [cytosol]
   Genes: CN61_RS12385 or CN61_RS12395 or CN61_RS12390 or (CN61_RS07560 or CN61_RS12405 or CN61_RS10165 or CN61_RS04970)

63. Glycyl-L-methionine transport via ABC system
   ATP [cytosol] + Glycyl-L-methionine [extracellular space] + H2O [cytosol] → ADP [cytosol] + Glycyl-L-methionine [cytosol] + H+ [cytosol] + phosphate [cytosol]
   Genes: CN61_RS12385 or CN61_RS12395 or CN61_RS12390 or (CN61_RS07560 or CN61_RS04970 or CN61_RS12405 or CN61_RS10165)

64. Glycyl-L-phenylalanine transport via ABC system
   ATP [cytosol] + Glycylphenylalanine [extracellular space] + H2O [cytosol] → ADP [cytosol] + Glycylphenylalanine [cytosol] + H+ [cytosol] + phosphate [cytosol]
   Genes: CN61_RS12385 or CN61_RS12395 or CN61_RS12390 or (CN61_RS04970 or CN61_RS12405 or CN61_RS10165 or CN61_RS07560)

65. Glycyl-L-proline transport via ABC system
   ATP [cytosol] + Glycylproline [extracellular space] + H2O [cytosol] → ADP [cytosol] + Glycylproline [cytosol] + H+ [cytosol] + phosphate [cytosol]
   Genes: CN61_RS12385 or CN61_RS12395 or CN61_RS12390 or (CN61_RS04970 or CN61_RS10165 or CN61_RS12405 or CN61_RS07560)

66. Glycyl-L-tyrosine transport via ABC system
   ATP [cytosol] + Glycyl-L-tyrosine [extracellular space] + H2O [cytosol] → ADP [cytosol] + Glycyl-L-tyrosine [cytosol] + H+ [cytosol] + phosphate [cytosol]
   Genes: CN61_RS12385 or CN61_RS12395 or CN61_RS12390 or (CN61_RS12405 or CN61_RS10165 or CN61_RS04970 or CN61_RS07560)

67. H2O Transport via Diffusion
   H2O [extracellular space] ⇌ H2O [cytosol]

68. Heme transport via ABC system, EC 3.6.3.41
   ATP [cytosol] + H2O [cytosol] + Protoheme [extracellular space] → ADP [cytosol] + H+ [cytosol] + Protoheme [cytosol] + phosphate [cytosol]

69. Mercury (Hg+2) ABC transporter
   ATP [cytosol] + H2O [cytosol] + Hg2+ [cytosol] → ADP [cytosol] + H+ [cytosol] + Hg2+ [extracellular space] + phosphate [cytosol]
   Genes: CN61_RS13265 or CN61_RS06995

70. L-histidine reversible transport via proton symport
   H+ [extracellular space] + L-histidine [extracellular space] ⇌ H+ [cytosol] + L-histidine [cytosol]

71. Hydroxymethylpyrimidine transport via ABC
   4-Amino-5-hydroxymethyl-2-methylpyrimidine [extracellular space] + ATP [cytosol] + H2O [cytosol] → 4-Amino-5-hydroxymethyl-2-methylpyrimidine [cytosol] + ADP [cytosol] + H+ [cytosol] + phosphate [cytosol]
   Genes: 760767.3.738_26.peg or 760767.3.739_29.peg or 760767.3.740_29.peg or 760767.3.741_28.peg

72. L-isoleucine transport via ABC system
   ATP [cytosol] + H2O [cytosol] + L-isoleucine [extracellular space] → ADP [cytosol] + H+ [cytosol] + L-isoleucine [cytosol] + phosphate [cytosol]
   Genes: 760767.3.766_22.peg or 760767.3.768_23.peg or 760767.3.769_26.peg or 760767.3.770_25.peg or 760767.3.771_24.peg

73. Transport of L-Isoleucine  via Diffusion
   L-isoleucine [extracellular space] ⇌ L-isoleucine [cytosol]
   Genes: 760767.3.134_29.peg

74. L isoleucine transport in via proton symport
   H+ [extracellular space] + L-isoleucine [extracellular space] → H+ [cytosol] + L-isoleucine [cytosol]
   Genes: CN61_RS06535

75. Transport of L-Isoleucine  via Sodium Symport
   L-isoleucine [extracellular space] + Sodium [extracellular space] → L-isoleucine [cytosol] + Sodium [cytosol]
   Genes: 760767.3.652_27.peg

76. Inulin import through ABC transport system
   ATP [cytosol] + H2O [cytosol] + Chicory inulin [extracellular space] → ADP [cytosol] + H+ [cytosol] + Chicory inulin [cytosol] + phosphate [cytosol]

77. Lactose transport via PEP:Pyr PTS, EC 2.8.3.1
   Lactose [extracellular space] + Phosphoenolpyruvate [cytosol] → Lactose 6-phosphate [cytosol] + Pyruvate [cytosol]
   Genes: (CN61_RS0102560 or CN61_RS0102555 or CN61_RS11045) or CN61_RS11050 or (CN61_RS11045 or CN61_RS0102560 or CN61_RS0102555)

78. L-leucine transport via ABC system
   ATP [cytosol] + H2O [cytosol] + L-leucine [extracellular space] → ADP [cytosol] + H+ [cytosol] + L-leucine [cytosol] + phosphate [cytosol]
   Genes: 760767.3.766_22.peg or 760767.3.768_23.peg or 760767.3.769_26.peg or 760767.3.770_25.peg or 760767.3.771_24.peg

79. L-leucine reversible transport via proton symport
   H+ [extracellular space] + L-leucine [extracellular space] ⇌ H+ [cytosol] + L-leucine [cytosol]
   Genes: CN61_RS06535

80. Transport of L-Leucine via Sodium Symport
   L-leucine [extracellular space] + Sodium [extracellular space] → L-leucine [cytosol] + Sodium [cytosol]
   Genes: 760767.3.652_27.peg

81. L-lysine reversible transport via proton symport
   H+ [extracellular space] + L-lysine [extracellular space] ⇌ H+ [cytosol] + L-lysine [cytosol]
   Genes: 760767.3.498_28.peg

82. L-Lactate Reversible Transport via Proton Symport
   H+ [extracellular space] + L-lactate [extracellular space] ⇌ H+ [cytosol] + L-lactate [cytosol]

83. maltohexaose transport via ABC system
   ATP [cytosol] + H2O [cytosol] + Maltohexaose [extracellular space] → ADP [cytosol] + H+ [cytosol] + Maltohexaose [cytosol] + phosphate [cytosol]
   Genes: CN61_RS13310 or CN61_RS13315 or CN61_RS13305

84. Maltotriose transport via ABC system, EC 3.6.3
   ATP [cytosol] + H2O [cytosol] + maltotriose [extracellular space] → ADP [cytosol] + H+ [cytosol] + maltotriose [cytosol] + phosphate [cytosol]
   Genes: CN61_RS13315 and unknown gene and CN61_RS13305 and CN61_RS13310

85. maltose transport via ABC system, EC 3.6.3.19
   ATP [cytosol] + H2O [cytosol] + Maltose [extracellular space] → ADP [cytosol] + H+ [cytosol] + Maltose [cytosol] + phosphate [cytosol]
   Genes: ((CN61_RS11995 or CN61_RS12435) and (CN61_RS12425 or CN61_RS11985) and (CN61_RS12430 or CN61_RS03760 or CN61_RS11990)) or CN61_RS10440 or (CN61_RS13310 and CN61_RS13305 and CN61_RS13315)

86. maltose transport via PEP:Pyr PTS
   Maltose [extracellular space] + Phosphoenolpyruvate [cytosol] → Maltose 6-phosphate [cytosol] + Pyruvate [cytosol]
   Genes: CN61_RS07125 and unknown gene and CN61_RS07125 and CN61_RS11010

87. mannotriose transport via ABC transporter
   ATP [cytosol] + H2O [cytosol] + mannotriose (beta-1,4) [extracellular space] → ADP [cytosol] + H+ [cytosol] + mannotriose (beta-1,4) [cytosol] + phosphate [cytosol]

88. D-mannose transport via PEP:Pyr PTS
   D-Mannose [extracellular space] + Phosphoenolpyruvate [cytosol] → D-Mannose 6-phosphate [cytosol] + Pyruvate [cytosol]
   Genes: (CN61_RS13565 or CN61_RS04610) or (unknown gene and CN61_RS11010 and CN61_RS04620 and (CN61_RS04615 or CN61_RS13570) and CN61_RS04620)

89. L-methionyl-L-alanine transport via ABC system
   ATP [cytosol] + H2O [cytosol] + L-methionyl-L-alanine [extracellular space] → ADP [cytosol] + H+ [cytosol] + L-methionyl-L-alanine [cytosol] + phosphate [cytosol]
   Genes: CN61_RS12385 or CN61_RS12395 or CN61_RS12390 or (CN61_RS07560 or CN61_RS04970 or CN61_RS10165 or CN61_RS12405)

90. D-methionine transport via ABC system
   ATP [cytosol] + H2O [cytosol] + D-Methionine [extracellular space] → ADP [cytosol] + H+ [cytosol] + D-Methionine [cytosol] + phosphate [cytosol]
   Genes: CN61_RS04035 and unknown gene and CN61_RS04050

91. L-methionine S-oxide transport via ABC system
   ATP [cytosol] + H2O [cytosol] + L-Methionine Sulfoxide [extracellular space] → ADP [cytosol] + H+ [cytosol] + L-Methionine Sulfoxide [cytosol] + phosphate [cytosol]
   Genes: CN61_RS04050 and unknown gene and CN61_RS04035

92. L-methionine R-oxide transport via ABC system
   ATP [cytosol] + H2O [cytosol] + L-methionine-R-sulfoxide [extracellular space] → ADP [cytosol] + H+ [cytosol] + L-methionine-R-sulfoxide [cytosol] + phosphate [cytosol]
   Genes: CN61_RS04035 and unknown gene and CN61_RS04050

93. L-methionine transport via ABC system
   ATP [cytosol] + H2O [cytosol] + L-methionine [extracellular space] → ADP [cytosol] + H+ [cytosol] + L-methionine [cytosol] + phosphate [cytosol]
   Genes: 760767.3.137_25.peg or 760767.3.139_23.peg or 760767.3.140_24.peg or 760767.3.440_23.peg or 760767.3.520_26.peg or 760767.3.522_27.peg or 760767.3.523_28.peg or 760767.3.708_23.peg

94. Menaquinone secretion (menaquinone 7)
   Menaquinone 7 [extracellular space] → Menaquinone 7 [cytosol]

95. mannitol transport via PEP:Pyr PTS
   D-Mannitol [extracellular space] + Phosphoenolpyruvate [cytosol] → D-Mannitol 1-phosphate [cytosol] + Pyruvate [cytosol]
   Genes: unknown genes and CN61_RS11010 and unknown genes

96. manganese transport via ABC system, EC 3.6.3.35
   ATP [cytosol] + H2O [cytosol] + Mn2+ [extracellular space] → ADP [cytosol] + H+ [cytosol] + Mn2+ [cytosol] + phosphate [cytosol]
   Genes: CN61_RS10775 and unknown genes and CN61_RS10770

97. Nicotinic acid transport in via ABC transporter
   ATP [cytosol] + H2O [cytosol] + Nicotinate [extracellular space] → ADP [cytosol] + H+ [cytosol] + Nicotinate [cytosol] + phosphate [cytosol]
   Genes: 760767.3.1633.peg

98. Sodium Proton Antiporter (H:Na Is 1:1)
   H+ [extracellular space] + Sodium [cytosol] ⇌ H+ [cytosol] + Sodium [extracellular space]
   Genes: CN61_RS06655 or (CN61_RS06655 and unknown gene)

99. Nicotinamide transport by proton symport reversible
   H+ [cytosol] + Nicotinamide [cytosol] ⇌ H+ [extracellular space] + Nicotinamide [extracellular space]

100. Transport of Ammonium ion, EC 3.2.1.18
   Ammonium [extracellular space] ⇌ Ammonium [cytosol]

101. NMN permease
   NMN [extracellular space] → NMN [cytosol]
   Genes: 760767.3.1853_8.peg

102. O2 transport in via diffusion
   O2 [extracellular space] → O2 [cytosol]

103. Lead (Pb+2) ABC transporter
   ATP [cytosol] + H2O [cytosol] + Lead [cytosol] → ADP [cytosol] + H+ [cytosol] + Lead [extracellular space] + phosphate [cytosol]
   Genes: CN61_RS13265 or CN61_RS06995

104. phosphate transport via ABC system, EC 3.6.3.27
   ATP [cytosol] + H2O [cytosol] + phosphate [extracellular space] → ADP [cytosol] + H+ [cytosol] + 2 phosphate [cytosol]
   Genes: (CN61_RS13185 or CN61_RS09575) and (CN61_RS09570 or CN61_RS13190) and (CN61_RS13200 or CN61_RS09560 or CN61_RS09555) and (CN61_RS13195 or CN61_RS09565)

105. PIt7ir
   3 Sodium [extracellular space] + phosphate [extracellular space] → 3 Sodium [cytosol] + phosphate [cytosol]
   Genes: CN61_RS05990

106. Pantothenate transport via ECF transporter
   ATP [cytosol] + H2O [cytosol] + (R)-Pantothenate [extracellular space] → ADP [cytosol] + H+ [cytosol] + phosphate [cytosol] + (R)-Pantothenate [cytosol]

107. L-proline transport via ABC system
   ATP [cytosol] + H2O [cytosol] + L-proline [extracellular space] → ADP [cytosol] + H+ [cytosol] + phosphate [cytosol] + L-proline [cytosol]
   Genes: CN61_RS12260 or CN61_RS12255

108. Putrescine-ABC transport, EC 3.6.3.31
   ATP [cytosol] + H2O [cytosol] + Putrescine [extracellular space] → ADP [cytosol] + H+ [cytosol] + phosphate [cytosol] + Putrescine [cytosol]
   Genes: unknown genes and CN61_RS09510 and CN61_RS09520 and unknown gene and CN61_RS09505 and CN61_RS09515

109. Pyridoxine transport via ECF transporter
   ATP [cytosol] + H2O [cytosol] + Pyridoxine [extracellular space] → ADP [cytosol] + H+ [cytosol] + phosphate [cytosol] + Pyridoxine [cytosol]
   Genes: 760767.3.1480_18.peg

110. Ubiquinone-8 uptake via ABC transporter
   ATP [cytosol] + H2O [cytosol] + Ubiquinone-8 [extracellular space] → ADP [cytosol] + H+ [cytosol] + phosphate [cytosol] + Ubiquinone-8 [cytosol]

111. raffinose transport via ABC system (import)
   ATP [cytosol] + H2O [cytosol] + Raffinose [extracellular space] → ADP [cytosol] + H+ [cytosol] + phosphate [cytosol] + Raffinose [cytosol]

112. riboflavin transport in via proton symport reversible
   H+ [extracellular space] + Riboflavin [extracellular space] ⇌ H+ [cytosol] + Riboflavin [cytosol]
   Genes: CN61_RS05960

113. salicin transport via PEP:Pyr PTS
   Phosphoenolpyruvate [cytosol] + Salicin [extracellular space] → Pyruvate [cytosol] + Salicin 6-phosphate [cytosol]
   Genes: CN61_RS11010 and unknown gene and CN61_RS06325 and CN61_RS06325 and CN61_RS06325

114. D sorbitol transport via PEPPyr PTS
   Phosphoenolpyruvate [cytosol] + D-glucitol [extracellular space] → Pyruvate [cytosol] + D-Sorbitol 6-phosphate [cytosol]
   Genes: CN61_RS11010 and unknown genes

115. sulfate transport in via proton symport
   H+ [extracellular space] + sulfate [extracellular space] ⇌ H+ [cytosol] + sulfate [cytosol]

116. spermidine transport via ABC system, EC 3.6.3.31
   ATP [cytosol] + H2O [cytosol] + Spermidine [extracellular space] → ADP [cytosol] + H+ [cytosol] + phosphate [cytosol] + Spermidine [cytosol]
   Genes: CN61_RS09520 and unknown gene and CN61_RS09515 and CN61_RS09505 and unknown gene and CN61_RS09510 and unknown gene

117. stachyose transport via ABC system (import)
   ATP [cytosol] + H2O [cytosol] + Stachyose [extracellular space] → ADP [cytosol] + H+ [cytosol] + phosphate [cytosol] + Stachyose [cytosol]

118. succinate transport via proton symport
   H+ [extracellular space] + Succinate [extracellular space] ⇌ H+ [cytosol] + Succinate [cytosol]

119. sucrose transport via PEP:Pyr PTS, EC 2.7.1.69
   Phosphoenolpyruvate [cytosol] + Sucrose [extracellular space] → Pyruvate [cytosol] + Sucrose 6-phosphate [cytosol]
   Genes: CN61_RS11660 and CN61_RS11660 and unknown gene and CN61_RS11010

120. thiamine transport via ABC system
   ATP [cytosol] + H2O [cytosol] + Thiamin [extracellular space] → ADP [cytosol] + H+ [cytosol] + phosphate [cytosol] + Thiamin [cytosol]
   Genes: 760767.3.2124_25.peg or 760767.3.2125_43.peg or 760767.3.2126_44.peg

121. L-threonine reversible transport via proton symport
   H+ [extracellular space] + L-threonine [extracellular space] ⇌ H+ [cytosol] + L-threonine [cytosol]

122. Trimethylamine N-oxide transport via proton symport, reversible
   H+ [extracellular space] + Trimethylamine N-oxide [extracellular space] ⇌ H+ [cytosol] + Trimethylamine N-oxide [cytosol]

123. Trimethylamine transport via proton symport, reversible
   H+ [extracellular space] + trimethylamine [extracellular space] ⇌ H+ [cytosol] + trimethylamine [cytosol]

124. trehalose transport via PEP:Pyr PTS, EC 2.7.1.69
   Phosphoenolpyruvate [cytosol] + Trehalose [extracellular space] → Pyruvate [cytosol] + alpha,alpha-Trehalose 6-phosphate [cytosol]
   Genes: CN61_RS12365 and unknown gene and CN61_RS11010 and CN61_RS12365

125. uracil transport in via proton symport
   H+ [extracellular space] + uracil [extracellular space] → H+ [cytosol] + uracil [cytosol]
   Genes: CN61_RS09260

126. L-valine transport via ABC system
   ATP [cytosol] + H2O [cytosol] + L-valine [extracellular space] → ADP [cytosol] + H+ [cytosol] + phosphate [cytosol] + L-valine [cytosol]
   Genes: 760767.3.766_22.peg or 760767.3.768_23.peg or 760767.3.769_26.peg or 760767.3.770_25.peg or 760767.3.771_24.peg

127. L-Valine Transport via Diffusion (Extracellular to Cytosol)
   L-valine [extracellular space] ⇌ L-valine [cytosol]
   Genes: 760767.3.134_29.peg

128. L valine transport in via proton symport
   H+ [extracellular space] + L-valine [extracellular space] → H+ [cytosol] + L-valine [cytosol]
   Genes: CN61_RS06535

129. L-Valine Transport in via Sodium Symport
   Sodium [extracellular space] + L-valine [extracellular space] → Sodium [cytosol] + L-valine [cytosol]
   Genes: 760767.3.652_27.peg

130. xanthine transport in via proton symport
   H+ [extracellular space] + Xanthine [extracellular space] → H+ [cytosol] + Xanthine [cytosol]
   Genes: 760767.3.1842.peg

131. D-xylose transport via ABC system
   ATP [cytosol] + H2O [cytosol] + aldehydo-D-xylose [extracellular space] → ADP [cytosol] + H+ [cytosol] + phosphate [cytosol] + aldehydo-D-xylose [cytosol]

132. Free Diffusion
   formaldehyde [extracellular space] ⇌ formaldehyde [cytosol]

133. Major Facilitator(MFS) TCDB:2.A.1.14.6
   Chloride [extracellular space] ⇌ Chloride [cytosol]

134. 7-Aminoclonazepam transport, reversible, hypothetical reaction
   7-Aminoclonazepam [extracellular space] ⇌ 7-Aminoclonazepam [cytosol]

135. 7-Amino Nitrozepam transport, reversible, hypothetical reaction
   7-Amino Nitrozepam [extracellular space] ⇌ 7-Amino Nitrozepam [cytosol]

136. Chloramphenicol transport, reversible, hypothetical reaction
   Chloramphenicol [extracellular space] ⇌ Chloramphenicol [cytosol]

137. Clonazepam transport, reversible, hypothetical reaction
   Clonazepam [extracellular space] ⇌ Clonazepam [cytosol]

138. Nitrosochloramphenicol transport, reversible, hypothetical reaction
   Nitrosochloramphenicol [extracellular space] ⇌ Nitrosochloramphenicol [cytosol]

139. Nitrazepam transport, reversible, hypothetical reaction
   Nitrazepam, Benzalin, Neozepam [extracellular space] ⇌ Nitrazepam, Benzalin, Neozepam [cytosol]

140. Copper transport via ABC system, EC 3.6.3.4
   ATP [cytosol] + Cu2+ [extracellular space] + H2O [cytosol] → ADP [cytosol] + Cu2+ [cytosol] + H+ [cytosol] + phosphate [cytosol]
   Genes: CN61_RS13265 or CN61_RS06995

141. Copper export via ATPase, EC 3.6.3, 3.6.3.4
   ATP [cytosol] + Cu2+ [cytosol] + H2O [cytosol] → ADP [cytosol] + Cu2+ [extracellular space] + H+ [cytosol] + phosphate [cytosol]
   Genes: CN61_RS13265 or CN61_RS06995

142. magnesium transport via ABC system, EC 3.6.3.2
   ATP [cytosol] + H2O [cytosol] + magnesium [extracellular space] → ADP [cytosol] + H+ [cytosol] + magnesium [cytosol] + phosphate [cytosol]

143. magnesium transport in/out via permease (no H+)
   magnesium [cytosol] ⇌ magnesium [extracellular space]
   Genes: CN61_RS11500 or CN61_RS04155